One subsystem of Bradyrhizobium japonicum USDA 110 SEED model (ModelSEED/ProjectNotebooks), a genome-scale metabolic model of Bradyrhizobium diazoefficiens USDA 110: 26 reactions and 16 genes.

1. precorrin-6Y:NADP+ oxidoreductase, EC 1.3.1.54
   NADP + Precorrin 6B <=> NADPH + H+ + Precorrin 6A  (cytosol)
   Genes: peg.3268

2. Precorrin 5 <=> Precorrin 6X, EC 2.1.1.152
   H2O + S-Adenosyl-L-methionine + Precorrin 5 <=> S-Adenosyl-homocysteine + Acetate + 2 H+ + Precorrin 6A  (cytosol)
   Genes: peg.3275

3. rxn07588, EC 2.1.1.-, 2.1.1.132
   S-Adenosyl-L-methionine + Cobalt-precorrin 6B <=> S-Adenosyl-homocysteine + H+ + Cobalt-precorrin 7  (cytosol)
   Genes: peg.3269

4. cobalt-precorrin-4 methyltransferase, EC 2.1.1.133
   S-Adenosyl-L-methionine + Cobalt-precorrin 4 <=> S-Adenosyl-homocysteine + Cobalt-precorrin 5  (cytosol)
   Genes: peg.3271

5. S-Adenosyl-L-methionine:precorrin-4 C20-methyltransferase, EC 2.1.1.130
   S-Adenosyl-L-methionine + H+ + Precorrin 2 <=> S-Adenosyl-homocysteine + Precorrin 3A  (cytosol)
   Genes: peg.3266

6. rxn07589, EC 2.1.1.196
   S-Adenosyl-L-methionine + Cobalt-precorrin 7 <=> CO2 + S-Adenosyl-homocysteine + Cobalt-precorrin 8  (cytosol)
   Genes: peg.3269

7. S-adenosyl-L-methionine:cobalt-factor-II C20-methyltransferase, EC 2.1.1.151
   S-Adenosyl-L-methionine + Cobalt-precorrin 2 <=> S-Adenosyl-homocysteine + H+ + Cobalt-precorrin 3  (cytosol)
   Genes: peg.3266

8. S-Adenosyl-L-methionine:precorrin-3B C17-methyltransferase, EC 2.1.1.131
   S-Adenosyl-L-methionine + Precorrin 3B <=> S-Adenosyl-homocysteine + 2 H+ + Precorrin 4  (cytosol)
   Genes: peg.3267

9. S-Adenosyl-L-methionine:1-precorrin-6Y C5,15-methyltransferase, EC 2.1.1.132
   2 S-Adenosyl-L-methionine + Precorrin 6B <=> CO2 + 2 S-Adenosyl-homocysteine + 2 H+ + Precorrin 8  (cytosol)
   Genes: peg.3269

10. S-adenosyl-L-methionine:precorrin-4 C11 methyltransferase, EC 2.1.1.133
   S-Adenosyl-L-methionine + Precorrin 4 <=> S-Adenosyl-homocysteine + H+ + Precorrin 5  (cytosol)
   Genes: peg.3271

11. precorrin-3B C17-methyltransferase, EC 2.1.1.131
   S-Adenosyl-L-methionine + Cobalt-precorrin 3 <=> S-Adenosyl-homocysteine + H+ + Cobalt-precorrin 4  (cytosol)
   Genes: peg.3267

12. Precorrin 8X 11,12-methylmutase, EC 5.4.1.2
   H+ + Precorrin 8 <=> Hydrogenobyrinate  (cytosol)
   Genes: peg.3265

13. Hydrogenobyrinate  <=> Hydrogenobyrinate a,c diamide
   H2O + 2 ATP + 2 L-Glutamine + Hydrogenobyrinate <=> 2 ADP + PPi + 2 L-Glutamate + Hydrogenobyrinate diamide  (cytosol)
   Genes: peg.3272

14. rxn06979, EC 6.3.1.-
   2 H2O + 2 ATP + 2 L-Glutamine + Cobyrinate <=> 2 ADP + 2 Phosphate + 2 L-Glutamate + 2 H+ + Cob(II)yrinate diamide  (cytosol)
   Genes: peg.3272

15. cob(II)yrinic acid-a,c-diamide:FMN oxidoreductase, EC 1.16.8.1
   flavin_mononucleotide reduced_C17H22N4O9P + 2 Cob(II)yrinate diamide <=> FMN + 2 H+ + 2 Cob(I)yrinate diamide  (cytosol)
   Genes: peg.3254

16. ATP:cob(I)yrinic acid-a,c-diamide Cobeta-adenosyltransferase, EC 2.5.1.17
   ATP + Cob(I)yrinate diamide <=> Triphosphate + Adenosyl cobyrinate diamide  (cytosol)
   Genes: peg.1376 or peg.3260

17. ATP:cobinamide Cobeta-adenosyltransferase, EC 2.5.1.17
   ATP + Cobinamide <=> Triphosphate + Adenosyl cobinamide  (cytosol)
   Genes: peg.1376 or peg.3260

18. cob(I)alamin adenosyltransferase, EC 2.5.1.17
   ATP + Cbl <=> Calomide + Triphosphate  (cytosol)
   Genes: peg.1376 or peg.3260

19. Adenosyl cobinamide kinase, EC 2.7.1.156
   ATP + Adenosyl cobinamide <=> ADP + H+ + Adenosyl cobinamide phosphate  (cytosol)
   Genes: peg.3256

20. adenosylcobyric acid:(R)-1-aminopropan-2-yl phosphate ligase, EC 6.3.1.10
   ATP + (R)-1-Aminopropan-2-yl phosphate + Adenosylcobyric acid <=> ADP + Phosphate + 2 H+ + Adenosyl cobinamide phosphate  (cytosol)
   Genes: peg.3257

21. rxn04413, EC 2.7.1.156
   GTP + Adenosyl cobinamide <=> GDP + H+ + Adenosyl cobinamide phosphate  (cytosol)
   Genes: peg.3256

22. adenosylcobyric acid:(R)-1-aminopropan-2-ol ligase (ADP-forming), EC 6.3.1.10
   ATP + 1-Aminopropan-2-ol + Adenosylcobyric acid <=> ADP + Phosphate + H+ + Adenosyl cobinamide  (cytosol)
   Genes: peg.3257

23. cobaltochelatase, EC 6.6.1.2
   H2O + ATP + Co2+ + Hydrogenobyrinate diamide <=> ADP + Phosphate + 2 H+ + Cob(II)yrinate diamide  (cytosol)
   Genes: peg.178 and peg.180

24. precorrin-8X methylmutase, EC 5.4.1.2
   Cobalt-precorrin 8 <=> Cobyrinate  (cytosol)
   Genes: peg.3265

25. Precorrin 3A + Oxygen <=> Precorrin 3B
   0.5 O2 + Precorrin 3A <=> Precorrin 3B  (cytosol)
   Genes: peg.3264

26. precorrin-6A reductase, EC 1.3.1.54
   NADPH + H+ + Cobalt-precorrin 6 <=> NADP + Cobalt-precorrin 6B  (cytosol)
   Genes: peg.3268

Genes: peg.3268, peg.3256, peg.3257, peg.3264, peg.3272, peg.3269, peg.3271, peg.3266, peg.3265, peg.3275, peg.3267, peg.1376, peg.3260, peg.3254, peg.178, peg.180

Subsystem: Coenzyme B12 biosynthesis